Fatty acid biosynthesis in Vibrio nigripulchritudo
Subsystem of KBase model GCF_000801275.2, a genome-scale metabolic model of Vibrio nigripulchritudo. It holds 22 reactions and 33 genes.
The model file names no subsystems; reactions are grouped by the subsystem or pathway that their identifiers have in BiGG, VMH, KEGG or MetaCyc, so a group may be only a fragment of its pathway.

1. biotin-carboxyl-carrier-protein:carbon-dioxide ligase (ADP-forming), EC 6.3.4.14
   ATP + H2CO3 + Holo-[carboxylase] <=> ADP + Phosphate + H+ + Carboxybiotin-carboxyl-carrier protein  (cytosol)
   Genes: VIBNI_RS15680 and VIBNI_RS15675 and VIBNI_RS22130 and VIBNI_RS15850

2. [Acyl-carrier-protein] acetyltransferase
   CoA + H+ + hexadecanoyl-acp <=> Palmitoyl-CoA + ACP  (cytosol)
   Genes: VIBNI_RS08940 and VIBNI_RS11165

3. Malonyl-CoA:[acyl-carrier-protein] S-malonyltransferase, EC 2.3.1.39, 2.3.1.85, 2.3.1.86
   H+ + Malonyl-CoA + ACP <=> CoA + Malonyl-acyl-carrierprotein-  (cytosol)
   Genes: VIBNI_RS08940 and VIBNI_RS11165

4. butyryl-[acyl-carrier protein]:malonyl-[acyl-carrier-protein] C-acyltransferase (decarboxylating), EC 2.3.1.179, 2.3.1.180, 2.3.1.41
   Butyryl-ACP + Malonyl-acyl-carrierprotein- => CO2 + 3-Oxohexanoyl-[acp] + ACP  (cytosol)
   Genes: (VIBNI_RS23840 and VIBNI_RS11170 and VIBNI_RS11150 and VIBNI_RS05580 and VIBNI_RS05570) or VIBNI_RS03785

5. (3R)-3-Hydroxyhexanoyl-[acyl-carrier-protein]:NADP+ oxidoreductase, EC 1.1.1.100, 2.3.1.85, 2.3.1.86
   NADP + D-3-Hydroxyhexanoyl-[acp] <=> NADPH + 3-Oxohexanoyl-[acp]  (cytosol)
   Genes: VIBNI_RS06150 and VIBNI_RS08805 and VIBNI_RS22180 and VIBNI_RS01240 and VIBNI_RS09170 and VIBNI_RS28210 and VIBNI_RS08380 and VIBNI_RS03265 and VIBNI_RS12220 and VIBNI_RS12810 and VIBNI_RS02285 and VIBNI_RS11160 and VIBNI_RS02380 and VIBNI_RS05545 and VIBNI_RS20745

6. acetyl-CoA:[acyl-carrier-protein] S-acetyltransferase, EC 2.3.1.179, 2.3.1.180, 2.3.1.38
   Acetyl-CoA + ACP <=> CoA + Acetyl-ACP  (cytosol)
   Genes: VIBNI_RS23840 and VIBNI_RS11170 and VIBNI_RS11150 and VIBNI_RS05580 and VIBNI_RS05570

7. Acyl-[acyl-carrier-protein]:malonyl-[acyl-carrier-protein] C-acyltransferase (decarboxylating), EC 2.3.1.179, 2.3.1.180, 2.3.1.41
   Malonyl-acyl-carrierprotein- + Acetyl-ACP => CO2 + Acetoacetyl-ACP + ACP  (cytosol)
   Genes: (VIBNI_RS23840 and VIBNI_RS11170 and VIBNI_RS11150 and VIBNI_RS05580 and VIBNI_RS05570) or VIBNI_RS03785

8. (3R)-3-Hydroxybutanoyl-[acyl-carrier protein]:NADP+ oxidoreductase, EC 1.1.1.100, 2.3.1.85, 2.3.1.86
   NADP + (R)-3-Hydroxybutanoyl-[acyl-carrier protein] <=> NADPH + Acetoacetyl-ACP  (cytosol)
   Genes: VIBNI_RS06150 and VIBNI_RS22180 and VIBNI_RS08805 and VIBNI_RS01240 and VIBNI_RS09170 and VIBNI_RS28210 and VIBNI_RS08380 and VIBNI_RS03265 and VIBNI_RS12220 and VIBNI_RS12810 and VIBNI_RS02285 and VIBNI_RS11160 and VIBNI_RS02380 and VIBNI_RS05545 and VIBNI_RS20745

9. fatty-acyl-ACP synthase (n-C14:0ACP), mitochondrial
   H2O + 2 NADP + CO2 + Myristoyl-ACP + ACP => 2 NADPH + 2 H+ + Dodecanoyl-ACP + Malonyl-acyl-carrierprotein-  (cytosol)

10. dodecanoyl-[acyl-carrier-protein]:malonyl-[acyl-carrier-protein] C-acyltransferase (decarboxylating), EC 2.3.1.179, 2.3.1.180, 2.3.1.41
   Dodecanoyl-ACP + Malonyl-acyl-carrierprotein- => CO2 + 3-oxotetradecanoyl-acp + ACP  (cytosol)
   Genes: (VIBNI_RS23840 and VIBNI_RS11170 and VIBNI_RS11150 and VIBNI_RS05580 and VIBNI_RS05570) or VIBNI_RS03785

11. (3R)-3-Hydroxytetradecanoyl-[acyl-carrier-protein]:NADP+ oxidoreductase, EC 1.1.1.100, 2.3.1.85, 2.3.1.86
   NADP + HMA <=> NADPH + 3-oxotetradecanoyl-acp  (cytosol)
   Genes: VIBNI_RS06150 and VIBNI_RS08805 and VIBNI_RS22180 and VIBNI_RS01240 and VIBNI_RS09170 and VIBNI_RS28210 and VIBNI_RS08380 and VIBNI_RS03265 and VIBNI_RS12220 and VIBNI_RS12810 and VIBNI_RS02285 and VIBNI_RS11160 and VIBNI_RS02380 and VIBNI_RS05545 and VIBNI_RS20745

12. hexanoyl-[acyl-carrier protein]:malonyl-[acyl-carrier-protein] C-acyltransferase (decarboxylating), EC 2.3.1.179, 2.3.1.180, 2.3.1.41
   H+ + Hexanoyl-ACP + Malonyl-acyl-carrierprotein- => CO2 + 3-oxooctanoyl-acp + ACP  (cytosol)
   Genes: (VIBNI_RS23840 and VIBNI_RS11170 and VIBNI_RS11150 and VIBNI_RS05580 and VIBNI_RS05570) or VIBNI_RS03785

13. (3R)-3-Hydroxyoctanoyl-[acyl-carrier-protein]:NADP+ oxidoreductase, EC 1.1.1.100, 2.3.1.85, 2.3.1.86
   NADP + (R)-3-Hydroxyoctanoyl-[acyl-carrier protein] <=> NADPH + H+ + 3-oxooctanoyl-acp  (cytosol)
   Genes: VIBNI_RS06150 and VIBNI_RS22180 and VIBNI_RS08805 and VIBNI_RS01240 and VIBNI_RS09170 and VIBNI_RS28210 and VIBNI_RS08380 and VIBNI_RS03265 and VIBNI_RS12220 and VIBNI_RS12810 and VIBNI_RS02285 and VIBNI_RS11160 and VIBNI_RS02380 and VIBNI_RS05545 and VIBNI_RS20745

14. Decanoyl-[acyl-carrier protein]:malonyl-[acyl-carrier-protein] C-acyltransferase (decarboxylating), EC 2.3.1.179, 2.3.1.180, 2.3.1.41
   Decanoyl-ACP + Malonyl-acyl-carrierprotein- => CO2 + 3-oxododecanoyl-acp + ACP  (cytosol)
   Genes: (VIBNI_RS23840 and VIBNI_RS11170 and VIBNI_RS11150 and VIBNI_RS05580 and VIBNI_RS05570) or VIBNI_RS03785

15. (3R)-3-Hydroxydodecanoyl-[acyl-carrier-protein]:NADP+ oxidoreductase, EC 1.1.1.100, 2.3.1.85, 2.3.1.86
   NADP + D-3-Hydroxydodecanoyl-[acp] <=> NADPH + 3-oxododecanoyl-acp  (cytosol)
   Genes: VIBNI_RS08805 and VIBNI_RS22180 and VIBNI_RS06150 and VIBNI_RS09170 and VIBNI_RS01240 and VIBNI_RS28210 and VIBNI_RS08380 and VIBNI_RS03265 and VIBNI_RS12220 and VIBNI_RS12810 and VIBNI_RS02285 and VIBNI_RS11160 and VIBNI_RS02380 and VIBNI_RS05545 and VIBNI_RS20745

16. Tetradecanoyl-[acyl-carrier protein]:malonyl-[acyl-carrier-protein] C-acyltransferase (decarboxylating), EC 2.3.1.179, 2.3.1.180, 2.3.1.41
   Myristoyl-ACP + Malonyl-acyl-carrierprotein- => CO2 + 3-oxohexadecanoyl-acp + ACP  (cytosol)
   Genes: (VIBNI_RS23840 and VIBNI_RS11170 and VIBNI_RS11150 and VIBNI_RS05580 and VIBNI_RS05570) or VIBNI_RS03785

17. (3R)-3-Hydroxypalmitoyl-[acyl-carrier-protein]:NADP+ oxidoreductase, EC 1.1.1.100, 2.3.1.85, 2.3.1.86
   NADP + R-3-hydroxypalmitoyl-acyl-carrierprotein- <=> NADPH + 3-oxohexadecanoyl-acp  (cytosol)
   Genes: VIBNI_RS06150 and VIBNI_RS08805 and VIBNI_RS22180 and VIBNI_RS09170 and VIBNI_RS01240 and VIBNI_RS28210 and VIBNI_RS08380 and VIBNI_RS03265 and VIBNI_RS12220 and VIBNI_RS12810 and VIBNI_RS02285 and VIBNI_RS11160 and VIBNI_RS02380 and VIBNI_RS05545 and VIBNI_RS20745

18. Octanoyl-[acyl-carrier protein]:malonyl-[acyl-carrier-protein] C-acyltransferase (decarboxylating), EC 2.3.1.179, 2.3.1.180, 2.3.1.41
   Octanoyl-ACP + Malonyl-acyl-carrierprotein- => CO2 + 3-oxodecanoyl-acp + ACP  (cytosol)
   Genes: (VIBNI_RS23840 and VIBNI_RS11170 and VIBNI_RS11150 and VIBNI_RS05580 and VIBNI_RS05570) or VIBNI_RS03785

19. (3R)-3-Hydroxydecanoyl-[acyl-carrier-protein]:NADP+ oxidoreductase, EC 1.1.1.100, 2.3.1.85, 2.3.1.86
   NADP + (R)-3-Hydroxydecanoyl-[acyl-carrier protein] <=> NADPH + H+ + 3-oxodecanoyl-acp  (cytosol)
   Genes: VIBNI_RS06150 and VIBNI_RS08805 and VIBNI_RS22180 and VIBNI_RS09170 and VIBNI_RS01240 and VIBNI_RS28210 and VIBNI_RS08380 and VIBNI_RS03265 and VIBNI_RS12220 and VIBNI_RS12810 and VIBNI_RS02285 and VIBNI_RS11160 and VIBNI_RS02380 and VIBNI_RS05545 and VIBNI_RS20745

20. fatty-acid--CoA ligase (hexadecenoate), peroxisomal
   ATP + CoA + hexadecenoate => PPi + AMP + Hexadecenoyl-CoA  (cytosol)
   Genes: VIBNI_RS11930 and VIBNI_RS17700 and VIBNI_RS13735 and VIBNI_RS08950 and VIBNI_RS02510

21. Palmitate:CoA ligase (AMP-forming), EC 6.2.1.3
   ATP + CoA + Palmitate => PPi + AMP + H+ + Palmitoyl-CoA  (cytosol)
   Genes: VIBNI_RS11930 and VIBNI_RS17700 and VIBNI_RS13735 and VIBNI_RS08950 and VIBNI_RS02510

22. Acetyl-CoA:carbon-dioxide ligase (ADP-forming), EC 6.4.1.2
   ATP + Acetyl-CoA + H2CO3 <=> ADP + Phosphate + H+ + Malonyl-CoA  (cytosol)
   Genes: VIBNI_RS22135